Pyrimidine synthesis in Enterococcus faecium 9731352 4
Subsystem of AGORA2 Enterococcus faecium 9731352 4, a genome-scale metabolic model of Enterococcus faecium 9731352 4, version 2.01. It holds 22 reactions and 16 genes.

reaction | equation | compartment | EC | gene rule | PMID
CBPS: Carbamoyl-Phosphate Synthase (Glutamine-Hydrolysing) | 2 ATP + L-glutamine + H2O + Bicarbonate => 2 ADP + Carbamoyl phosphate + L-glutamate + 2 H+ + phosphate | cytosol | 6.3.5.5 | 1157432.3.1205_1.peg or 1157432.3.1206_4.peg | -
ASPCT: aspartate carbamoyltransferase | L-aspartate + Carbamoyl phosphate => N-Carbamoyl-L-aspartate + H+ + phosphate | cytosol | 2.1.3.2 | 1157432.3.1208_5.peg | -
DHORTS: Dihydroorotase | (S)-dihydroorotate + H2O <=> N-Carbamoyl-L-aspartate + H+ | cytosol | 3.5.2.3 | 1157432.3.1207_6.peg | -
CTPS2: CTP Synthase (Glutamine) | ATP + L-glutamine + H2O + UTP => ADP + CTP + L-glutamate + 2 H+ + phosphate | cytosol | 6.3.4.2 | 1157432.3.533_19.peg | -
DHORDfum: Fumarate dependent DHORD | (S)-dihydroorotate + Fumarate => Orotate + Succinate | cytosol | 1.3.98.1 | 1157432.3.1133_9.peg | -
OROTPT: Orotidine-5-phosphate pyrophosphate phosphoribosyltransferase | Orotate + 5-Phospho-alpha-D-ribose 1-diphosphate => Orotidine 5-phosphate + Diphosphate | cytosol | 2.4.2.10 | 1157432.3.1201_13.peg | -
OMPDC: Orotidine-5-Phosphate Decarboxylase | H+ + Orotidine 5-phosphate => CO2 + UMP | cytosol | 4.1.1.23 | 1157432.3.1202_14.peg | -
URIK1: Uridine Kinase (ATP:Uridine) | ATP + Uridine => ADP + H+ + UMP | cytosol | 2.7.1.213, 2.7.1.48 | SGE_RS04215 | -
URIK10: cytidine kinase (dCTP:Cytidine) | Cytidine + dCTP => CMP + dCDP + H+ | cytosol | 2.7.1.48 | SGE_RS04215 | -
URIK11: cytidine kinase (dUTP:Cytidine) | Cytidine + dUTP => CMP + dUDP + H+ | cytosol | 2.7.1.48 | SGE_RS04215 | -
URIK12: cytidine kinase (dATP:Cytidine) | Cytidine + dATP => CMP + dADP + H+ | cytosol | 2.7.1.48 | SGE_RS04215 | -
URIK13: cytidine kinase (dGTP:Cytidine) | Cytidine + dGTP => CMP + dGDP + H+ | cytosol | 2.7.1.48 | SGE_RS04215 | -
URIK14: cytidine kinase (dTTP:Cytidine) | Cytidine + dTTP => CMP + dTDP + H+ | cytosol | 2.7.1.48 | SGE_RS04215 | -
URIK2: uridine kinase (GTP:Uridine) | GTP + Uridine => GDP + H+ + UMP | cytosol | 2.7.1.48 | SGE_RS04215 | -
URIK3: uridine kinase (ITP:Uridine) | ITP(3-) + Uridine => H+ + IDP(3-) + UMP | cytosol | 2.7.1.48 | SGE_RS04215 | -
URIK4: uridine kinase (UTP:Uridine) | Uridine + UTP => H+ + UDP + UMP | cytosol | 2.7.1.48 | SGE_RS04215 | -
URIK5: uridine kinase (dCTP:Uridine) | dCTP + Uridine => dCDP + H+ + UMP | cytosol | 2.7.1.48 | SGE_RS04215 | -
URIK6: uridine kinase (dUTP:Uridine) | dUTP + Uridine => dUDP + H+ + UMP | cytosol | 2.7.1.48 | SGE_RS04215 | -
URIK7: uridine kinase (dATP:Uridine) | dATP + Uridine => dADP + H+ + UMP | cytosol | 2.7.1.48 | SGE_RS04215 | -
URIK8: uridine kinase (dGTP:Uridine) | dGTP + Uridine => dGDP + H+ + UMP | cytosol | 2.7.1.48 | SGE_RS04215 | -
URIK9: uridine kinase (dTTP:Uridine) | dTTP + Uridine => dTDP + H+ + UMP | cytosol | 2.7.1.48 | SGE_RS04215 | -
YUMPS: yUMP synthetase | alpha-D-Ribose 5-phosphate + uracil <=> H2O + Pseudouridine 5-phosphate | cytosol | 4.2.1.70 | (SGE_RS07675 and (SGE_RS03840 or SGE_RS04750)) or unknown genes and SGE_RS09155 and SGE_RS10360 and unknown gene and (SGE_RS05575 or SGE_RS04205)) | -